Cholesterol metabolism in Escherichia coli FVEC1412
Subsystem of AGORA2 Escherichia coli FVEC1412, a genome-scale metabolic model of Escherichia coli FVEC1412, version 2.01. It holds 4 reactions and 3 genes.

1. Dimethylallyltranstransferase (DMATT), EC 2.5.1.1
   Dimethylallyl diphosphate + Isopentenyl diphosphate → Geranyl diphosphate + Diphosphate  (cytosol)
   Genes: ECGG_RS19465 and ECGG_RS04315 and unknown genes
   Rhea 22411; KEGG R01658; MetaNetX MNXR97512

2. Geranyltranstransferase (GRTT), EC 2.5.1.10
   Geranyl diphosphate + Isopentenyl diphosphate → Farnesyl diphosphate + Diphosphate  (cytosol)
   Genes: (unknown gene and ECGG_RS04315 and unknown gene and ECGG_RS19465) or ECGG_RS19465
   Rhea 19364; KEGG R02003; MetaNetX MNXR99634

3. Farnesyltranstransferase (FRTT), EC 2.5.1.29
   Farnesyl diphosphate + Isopentenyl diphosphate → 2-trans,6-trans,10-trans-geranylgeranyl diphosphate(3-) + Diphosphate  (cytosol)
   Genes: ECGG_RS04315
   MetaNetX MNXR55435

4. Farnesyltranstransferase (Trans, Trans, Cis-Geranylgeranyl Diphosphate-Generating) (FT), EC 2.5.1.-
   Farnesyl diphosphate + Isopentenyl diphosphate → Diphosphate + trans,trans,cis-Geranylgeranyl diphosphate  (cytosol)
   Genes: ECGG_RS20900
   MetaNetX MNXR99666

Genes: ECGG_RS19465, ECGG_RS04315, ECGG_RS20900